Vitamins and Cofactor Biosynthesis in an organism or community that the file does not name
Subsystem of bin_38 (hariszaf/microbetag), a genome-scale metabolic model of an organism or community that the file does not name. It holds 3 reactions and 1 gene.
The model file names no subsystems; reactions are grouped by the subsystem or pathway that their identifiers have in BiGG, VMH, KEGG or MetaCyc, so a group may be only a fragment of its pathway.

1. Hydroxymethylpyrimidine kinase (CTP)
   4-Amino-5-hydroxymethyl-2-methylpyrimidine + CTP -> 4-Amino-2-methyl-5-phosphomethylpyrimidine + CDP + H+  (cytosol)
   Genes: bin_38_peg_2698

2. Hydroxymethylpyrimidine kinase (UTP)
   4-Amino-5-hydroxymethyl-2-methylpyrimidine + UTP -> 4-Amino-2-methyl-5-phosphomethylpyrimidine + H+ + UDP  (cytosol)
   Genes: bin_38_peg_2698

3. Hydroxymethylpyrimidine kinase (GTP)
   4-Amino-5-hydroxymethyl-2-methylpyrimidine + GTP -> 4-Amino-2-methyl-5-phosphomethylpyrimidine + GDP + H+  (cytosol)
   Genes: bin_38_peg_2698